Phenylalanine metabolism in Methanothermobacter marburgensis (strain DSM 2133 / 14651 / NBRC 100331 / OCM 82 / Marburg)
Subsystem of Path2Models BMID000000141486, a genome-scale metabolic model of Methanothermobacter marburgensis (strain DSM 2133 / 14651 / NBRC 100331 / OCM 82 / Marburg). It holds 5 reactions and 4 genes.
The model assigns no subsystems; reactions are grouped by the KEGG pathway of their KEGG reaction, so a group may be only a fragment of its pathway. Arrows are two-way because the pipeline did not curate directions.

- diphosphate(3-) + AMP + phenylacetyl-CoA(4-) <=> CoA + ATP + phenylacetate in the intracellular. Phenylacetate:CoA ligase (EC 6.2.1.-, 6.2.1.30), encoded by MTBMA_RS02100 [MTBMA_c04250] or MTBMA_RS03010 [MTBMA_c06120].
- 2-oxoglutarate + L-phenylalanine <=> keto-phenylpyruvate + L-glutamate in the intracellular. L-Phenylalanine:2-oxoglutarate aminotransferase (EC 2.6.1.1, 2.6.1.24, 2.6.1.42, 2.6.1.5, 2.6.1.57, 2.6.1.58, 2.6.1.60, 2.6.1.7, 2.6.1.9), encoded by hisC [MTBMA_c01730] or MTBMA_RS02285 [MTBMA_c04630].
- H2O + NAD(+) + L-phenylalanine <=> H(+) + NADH(2-) + NH4(+) + keto-phenylpyruvate in the intracellular. L-phenylalanine:NAD+ oxidoreductase (deaminating) (EC 1.4.1.20, 1.4.1.9), encoded by hisC [MTBMA_c01730] or MTBMA_RS02285 [MTBMA_c04630].
- H2O + dioxygen + L-phenylalanine <=> NH4(+) + keto-phenylpyruvate + hydrogen peroxide in the intracellular. L-Phenylalanine:oxygen oxidoreductase (deaminating) (EC 1.4.3.2), encoded by hisC [MTBMA_c01730] or MTBMA_RS02285 [MTBMA_c04630].
- pyruvate + L-phenylalanine <=> keto-phenylpyruvate + L-alanine zwitterion in the intracellular. L-phenylalanine:pyruvate aminotransferase (EC 2.6.1.58), encoded by hisC [MTBMA_c01730] or MTBMA_RS02285 [MTBMA_c04630].